batch_ecHMR2 (SysBioChalmers/EnzymeConstrained_humanModels): Beta oxidation of odd-chain fatty acids (mitochondrial)
Organism: Homo sapiens
37 reactions and 10 genes.

reaction | equation | compartment | EC | gene rule | PMID
HMR_3170: Medium-Chain Acyl Coenzyme A Dehydrogenase | FAD + heneicosanoyl-CoA -> (2E)-heneicosenoyl-CoA + FADH2 | mitochondria | - | ACADVL or ACADL or ACADM or ACAD9 | -
HMR_3171: Enoyl Coenzyme A Hydratase | (2E)-heneicosenoyl-CoA + H2O -> 3-hydroxyheneicosanoyl-CoA | mitochondria | - | HADHA or ECHS1 | -
HMR_3172: 3-Hydroxyacyl Coenzyme A Dehydrogenase | 3-hydroxyheneicosanoyl-CoA + NAD+ -> 3-oxoheneicosanoyl-CoA + H+ + NADH | mitochondria | - | HSD17B10 or HADHA or HADH | -
HMR_3173: Acetyl Coenzyme A C-Acyltransferase | 3-oxoheneicosanoyl-CoA + CoA -> acetyl-CoA + nonadecanoyl-CoA | mitochondria | - | HADHA or HADHB or ACAA2 | -
HMR_3174: Medium-Chain Acyl Coenzyme A Dehydrogenase | FAD + nonadecanoyl-CoA -> (2E)-nonadecenoyl-CoA + FADH2 | mitochondria | - | ACADVL or ACADL or ACADM or ACAD9 | -
HMR_3175: Enoyl Coenzyme A Hydratase | (2E)-nonadecenoyl-CoA + H2O -> 3-hydroxynonadecanoyl-CoA | mitochondria | - | HADHA or ECHS1 | -
HMR_3176: 3-Hydroxyacyl Coenzyme A Dehydrogenase | 3-hydroxynonadecanoyl-CoA + NAD+ -> 3-oxononadecanoyl-CoA + H+ + NADH | mitochondria | - | HSD17B10 or HADHA or HADH | -
HMR_3177: Acetyl Coenzyme A C-Acyltransferase | 3-oxononadecanoyl-CoA + CoA -> acetyl-CoA + heptadecanoyl-CoA | mitochondria | - | HADHA or HADHB or ACAA2 | -
HMR_3178: Medium-Chain Acyl Coenzyme A Dehydrogenase | FAD + heptadecanoyl-CoA -> (2E)-heptadecenoyl-CoA + FADH2 | mitochondria | - | ACADVL or ACADL or ACADM or ACAD9 | -
HMR_3179: Enoyl Coenzyme A Hydratase | (2E)-heptadecenoyl-CoA + H2O -> 3-hydroxyheptadecanoyl-CoA | mitochondria | - | HADHA or ECHS1 | -
HMR_3180: 3-Hydroxyacyl Coenzyme A Dehydrogenase | 3-hydroxyheptadecanoyl-CoA + NAD+ -> 3-oxoheptadecanoyl-CoA + H+ + NADH | mitochondria | - | HSD17B10 or HADHA or HADH | -
HMR_3181: Acetyl Coenzyme A C-Acyltransferase | 3-oxoheptadecanoyl-CoA + CoA -> acetyl-CoA + pentadecanoyl-CoA | mitochondria | - | HADHA or HADHB or ACAA2 | -
HMR_3182: Medium-Chain Acyl Coenzyme A Dehydrogenase | FAD + pentadecanoyl-CoA -> (2E)-pentadecenoyl-CoA + FADH2 | mitochondria | - | ACADVL or ACADL or ACADM or ACAD9 | -
HMR_3183: Enoyl Coenzyme A Hydratase | (2E)-pentadecenoyl-CoA + H2O -> 3-hydroxypentadecanoyl-CoA | mitochondria | - | HADHA or ECHS1 | -
HMR_3184: 3-Hydroxyacyl Coenzyme A Dehydrogenase | 3-hydroxypentadecanoyl-CoA + NAD+ -> 3-oxopentadecanoyl-CoA + H+ + NADH | mitochondria | - | HSD17B10 or HADHA or HADH | -
HMR_3185: Acetyl Coenzyme A C-Acyltransferase | 3-oxopentadecanoyl-CoA + CoA -> acetyl-CoA + tridecanoyl-CoA | mitochondria | - | HADHA or HADHB or ACAA2 | -
HMR_3186: Medium-Chain Acyl Coenzyme A Dehydrogenase | FAD + tridecanoyl-CoA -> (2E)-tridecenoyl-CoA + FADH2 | mitochondria | - | ACADVL or ACADL or ACADM or ACAD9 | -
HMR_3187: Enoyl Coenzyme A Hydratase | (2E)-tridecenoyl-CoA + H2O -> 3-hydroxytridecanoyl-CoA | mitochondria | - | HADHA or ECHS1 | -
HMR_3188: 3-Hydroxyacyl Coenzyme A Dehydrogenase | 3-hydroxytridecanoyl-CoA + NAD+ -> 3-oxotridecanoyl-CoA + H+ + NADH | mitochondria | - | HSD17B10 or HADHA or HADH | -
HMR_3189: Acetyl Coenzyme A C-Acyltransferase | 3-oxotridecanoyl-CoA + CoA -> acetyl-CoA + undecanoyl-CoA | mitochondria | - | HADHA or HADHB or ACAA2 | -
HMR_3190: Medium-Chain Acyl Coenzyme A Dehydrogenase | FAD + undecanoyl-CoA -> (2E)-undecenoyl-CoA + FADH2 | mitochondria | - | ACADM or ACAD9 | -
HMR_3191: Enoyl Coenzyme A Hydratase | (2E)-undecenoyl-CoA + H2O -> 3-hydroxyundecanoyl-CoA | mitochondria | - | HADHA or ECHS1 | -
HMR_3192: 3-Hydroxyacyl Coenzyme A Dehydrogenase | 3-hydroxyundecanoyl-CoA + NAD+ -> 3-oxoundecanoyl-CoA + H+ + NADH | mitochondria | - | HSD17B10 or HADHA or HADH | -
HMR_3193: Acetyl Coenzyme A C-Acyltransferase | 3-oxoundecanoyl-CoA + CoA -> acetyl-CoA + nonanoyl-CoA | mitochondria | - | HADHA or HADHB or ACAA2 | -
HMR_3194: Medium-Chain Acyl Coenzyme A Dehydrogenase | FAD + nonanoyl-CoA -> (2E)-nonenoyl-CoA + FADH2 | mitochondria | - | ACADM or ACAD9 | -
HMR_3195: Enoyl Coenzyme A Hydratase | (2E)-nonenoyl-CoA + H2O -> 3-hydroxynonanoyl-CoA | mitochondria | - | HADHA or ECHS1 | -
HMR_3196: 3-Hydroxyacyl Coenzyme A Dehydrogenase | 3-hydroxynonanoyl-CoA + NAD+ -> 3-oxononanoyl-CoA + H+ + NADH | mitochondria | - | HSD17B10 or HADHA or HADH | -
HMR_3197: Acetyl Coenzyme A C-Acyltransferase | 3-oxononanoyl-CoA + CoA -> acetyl-CoA + heptanoyl-CoA | mitochondria | - | HADHA or HADHB or ACAA2 | -
HMR_3198: Medium-Chain Acyl Coenzyme A Dehydrogenase | FAD + heptanoyl-CoA -> (2E)-heptenoyl-CoA + FADH2 | mitochondria | - | ACADM or ACAD9 | -
HMR_3199: Enoyl Coenzyme A Hydratase | (2E)-heptenoyl-CoA + H2O -> 3-hydroxyheptanoyl-CoA | mitochondria | - | HADHA or ECHS1 | -
HMR_3200: 3-Hydroxyacyl Coenzyme A Dehydrogenase | 3-hydroxyheptanoyl-CoA + NAD+ -> 3-oxoheptanoyl-CoA + H+ + NADH | mitochondria | - | HSD17B10 or HADHA or HADH | -
HMR_3201: Acetyl Coenzyme A C-Acyltransferase | 3-oxoheptanoyl-CoA + CoA -> acetyl-CoA + pentanoyl-CoA | mitochondria | - | HADHA or HADHB or ACAA2 | -
HMR_3203: Enoyl Coenzyme A Hydratase | (2E)-pentenoyl-CoA + H2O -> 3-hydroxypentanoyl-CoA | mitochondria | - | HADHA or ECHS1 | -
HMR_3204: 3-Hydroxyacyl Coenzyme A Dehydrogenase | 3-hydroxypentanoyl-CoA + NAD+ -> 3-oxopentanoyl-CoA + H+ + NADH | mitochondria | - | HSD17B10 or HADHA or HADH | -
HMR_3205: Acetyl Coenzyme A C-Acyltransferase | 3-oxopentanoyl-CoA + CoA -> acetyl-CoA + propanoyl-CoA | mitochondria | - | HADHA or HADHB or ACAA2 | -
HMR_3396: HMR 3396 | (10Z)-heptadecenoyl-CoA + 7 CoA + 6 FAD + 7 H2O + 7 NAD+ -> 7 acetyl-CoA + 6 FADH2 + 7 H+ + 7 NADH + propanoyl-CoA | mitochondria | - | - | -
HMR_3397: HMR 3397 | 9-heptadecenoyl-CoA + 7 CoA + 6 FAD + 7 H2O + 7 NAD+ -> 7 acetyl-CoA + 6 FADH2 + 7 H+ + 7 NADH + propanoyl-CoA | mitochondria | - | - | -

Genes: ACADVL, ACADL, ACADM, ACAD9, HADHA, ECHS1, HSD17B10, HADH, HADHB, ACAA2